One subsystem of Lactobacillus plantarum strain ATCC 8014 (Tjmoutinho/Lactobacillus), a genome-scale metabolic model of Lactiplantibacillus plantarum: 46 reactions and 39 genes.
The model file names no subsystems; reactions are grouped by the subsystem or pathway that their identifiers have in BiGG, VMH, KEGG or MetaCyc, so a group may be only a fragment of its pathway.

1. ATP phosphohydrolase (protein-secreting), EC 3.6.1.15, 3.6.1.3, 3.6.1.5
   H2O + ATP => ADP + Phosphate + H+  (cytosol)
   Genes: 1590_._619_._peg_._378 or 1590_._619_._peg_._802

2. ATP:adenylylsulfate 3'-phosphotransferase, EC 2.7.1.25
   ATP + APS <=> ADP + 3-phosphoadenylylsulfate + H+  (cytosol)
   Genes: 1590_._619_._peg_._1224

3. guanosine-3',5'-bis(diphosphate) 3'-diphosphohydrolase, EC 3.1.7.2
   H2O + Guanosine 3',5'-bis(diphosphate) => PPi + GDP  (cytosol)
   Genes: 1590_._619_._peg_._1767

4. ATP:AMP phosphotransferase, EC 2.7.4.3
   ATP + AMP + H+ <=> 2 ADP  (cytosol)
   Genes: 1590_._619_._peg_._923

5. 2'-Deoxyguanosine 5'-triphosphate:oxydized-thioredoxin 2'-oxidoreductase, EC 1.17.4.2
   GTP + trdrd => H2O + dGTP + trdox  (cytosol)
   Genes: 1590_._619_._peg_._2493

6. ATP:dGDP phosphotransferase, EC 2.7.4.6
   ATP + dGDP <=> ADP + dGTP  (cytosol)
   Genes: 1590_._619_._peg_._232

7. ATP:deoxyguanosine 5'-phosphotransferase, EC 2.7.1.113
   ATP + Deoxyguanosine <=> ADP + H+ + dGMP  (cytosol)
   Genes: ((1590_._619_._peg_._1190 or 1590_._619_._peg_._889) and (1590_._619_._peg_._1190 or 1590_._619_._peg_._889)) or (1590_._619_._peg_._1190 or 1590_._619_._peg_._889)

8. ATP:(d)GMP phosphotransferase, EC 2.7.4.12, 2.7.4.8
   ATP + H+ + dGMP <=> ADP + dGDP  (cytosol)
   Genes: 1590_._619_._peg_._1427 or 1590_._619_._peg_._1427

9. Adenosine ribohydrolase, EC 3.2.2.1, 3.2.2.7, 3.2.2.8
   H2O + Adenosine <=> D-Ribose + Adenine  (cytosol)
   Genes: 1590_._619_._peg_._2206

10. Xanthosine ribohydrolase, EC 3.2.2.1, 3.2.2.8
   H2O + Xanthosine <=> D-Ribose + XAN  (cytosol)
   Genes: 1590_._619_._peg_._2206

11. Inosine ribohydrolase, EC 3.2.2.1, 3.2.2.2, 3.2.2.8
   H2O + Inosine <=> D-Ribose + HYXN  (cytosol)
   Genes: 1590_._619_._peg_._2206

12. Guanosine ribohydrolase, EC 3.2.2.1, 3.2.2.8
   H2O + Guanosine <=> D-Ribose + Guanine  (cytosol)
   Genes: 1590_._619_._peg_._2206

13. GMP:diphosphate 5-phospho-alpha-D-ribosyltransferase, EC 2.4.2.22, 2.4.2.7, 2.4.2.8
   PRPP + Guanine => PPi + H+ + GMP  (cytosol)
   Genes: 1590_._619_._peg_._465

14. inosine-5'-phosphate:NADP+ oxidoreductase (aminating), EC 1.6.6.8, 1.7.1.7
   NADPH + 2 H+ + GMP => NADP + NH3 + IMP  (cytosol)
   Genes: 1590_._619_._peg_._2795

15. IMP:L-aspartate ligase (GDP-forming), EC 6.3.4.4
   GTP + L-Aspartate + IMP => Phosphate + GDP + 2 H+ + Adenylosuccinate  (cytosol)
   Genes: 1590_._619_._peg_._2794

16. N6-(1,2-dicarboxyethyl)AMP AMP-lyase (fumarate-forming), EC 4.3.2.2
   Adenylosuccinate <=> AMP + Fumarate  (cytosol)
   Genes: 1590_._619_._peg_._2793 or 1590_._619_._peg_._2793

17. 1-(5'-Phosphoribosyl)-5-amino-4-(N-succinocarboxamide)-imidazole AMP-lyase, EC 4.3.2.2
   SAICAR <=> H+ + Fumarate + AICAR  (cytosol)
   Genes: 1590_._619_._peg_._2793 or 1590_._619_._peg_._2793

18. 10-Formyltetrahydrofolate:5'-phosphoribosyl-5-amino-4-imidazolecarboxamide formyltransferase, EC 2.1.2.3
   10-Formyltetrahydrofolate + AICAR <=> Tetrahydrofolate + FAICAR  (cytosol)
   Genes: 1590_._619_._peg_._2311 and 1590_._619_._peg_._2311

19. 10-Formyltetrahydrofolate:5'-phosphoribosylglycinamide formyltransferase, EC 2.1.2.2
   10-Formyltetrahydrofolate + GAR <=> H+ + Tetrahydrofolate + N-Formyl-GAR  (cytosol)
   Genes: 1590_._619_._peg_._2312 or 1590_._619_._peg_._2312

20. 5'-Phosphoribosylformylglycinamide:L-glutamine amido-ligase (ADP-forming), EC 6.3.5.3
   H2O + ATP + L-Glutamine + N-Formyl-GAR => ADP + Phosphate + L-Glutamate + H+ + 5'-Phosphoribosylformylglycinamidine  (cytosol)
   Genes: 1590_._619_._peg_._2315 and 1590_._619_._peg_._2316 and 1590_._619_._peg_._2317

21. 2-(Formamido)-N1-(5-phosphoribosyl)acetamidine cyclo-ligase (ADP-forming), EC 6.3.3.1
   ATP + 5'-Phosphoribosylformylglycinamidine <=> ADP + Phosphate + H+ + AIR  (cytosol)
   Genes: 1590_._619_._peg_._2313 or 1590_._619_._peg_._2313

22. IMP 1,2-hydrolase (decyclizing), EC 2.1.2.3, 3.5.4.10
   H2O + IMP <=> FAICAR  (cytosol)
   Genes: 1590_._619_._peg_._2311 and 1590_._619_._peg_._2311

23. IMP:NAD+ oxidoreductase, EC 1.1.1.205
   H2O + NAD + IMP <=> NADH + H+ + XMP  (cytosol)
   Genes: 1590_._619_._peg_._2723

24. ATP:GMP phosphotransferase, EC 2.7.4.8
   ATP + H+ + GMP <=> ADP + GDP  (cytosol)
   Genes: 1590_._619_._peg_._1427 or 1590_._619_._peg_._1427

25. IMP:diphosphate phospho-D-ribosyltransferase, EC 2.4.2.8
   PRPP + HYXN => PPi + H+ + IMP  (cytosol)
   Genes: 1590_._619_._peg_._465

26. XMP:pyrophosphate phosphoribosyltransferase, EC 2.4.2.22, 2.4.2.8
   PRPP + XAN => PPi + H+ + XMP  (cytosol)
   Genes: 1590_._619_._peg_._465 or 1590_._619_._peg_._991

27. Adenine aminohydrolase, EC 3.5.4.2
   H2O + H+ + Adenine => NH3 + HYXN  (cytosol)
   Genes: 1590_._619_._peg_._2848

28. AMP:diphosphate phospho-D-ribosyltransferase, EC 2.4.2.7, 2.4.2.8
   PRPP + Adenine => PPi + AMP + H+  (cytosol)
   Genes: 1590_._619_._peg_._1152 or 1590_._619_._peg_._1842

29. 5-phosphoribosylamine:diphosphate phospho-alpha-D-ribosyltransferase (glutamate-amidating), EC 2.4.2.14
   H2O + L-Glutamine + PRPP => PPi + L-Glutamate + H+ + 5-Phosphoribosylamine  (cytosol)
   Genes: 1590_._619_._peg_._2314 or 1590_._619_._peg_._1462

30. 5-Phospho-D-ribosylamine:glycine ligase (ADP-forming), EC 6.3.4.13
   ATP + Glycine + 5-Phosphoribosylamine => ADP + Phosphate + H+ + GAR  (cytosol)
   Genes: 1590_._619_._peg_._2310

31. ATP:GDP phosphotransferase, EC 2.7.4.6
   ATP + GDP <=> ADP + GTP  (cytosol)
   Genes: 1590_._619_._peg_._232

32. 1-(5-Phosphoribosyl)-5-amino-4-carboxyimidazole:L-aspartate ligase (ADP-forming), EC 6.3.2.6
   ATP + L-Aspartate + 5'-Phosphoribosyl-4-carboxy-5-aminoimidazole => ADP + Phosphate + H+ + SAICAR  (cytosol)
   Genes: 1590_._619_._peg_._2318 or 1590_._619_._peg_._2313

33. ATP:IDP phosphotransferase, EC 2.7.4.6
   ATP + IDP <=> ADP + ITP  (cytosol)
   Genes: 1590_._619_._peg_._232

34. ADPribose ribophosphohydrolase, EC 3.6.1.-, 3.6.1.13, 3.6.1.21
   H2O + ADPribose => AMP + 2 H+ + ribose-5-phosphate  (cytosol)
   Genes: 1590_._619_._peg_._1928

35. ATP:deoxyadenosine 5'-phosphotransferase, EC 2.7.1.76
   ATP + Deoxyadenosine <=> ADP + H+ + dAMP  (cytosol)
   Genes: (1590_._619_._peg_._1190 or 1590_._619_._peg_._889) and (1590_._619_._peg_._1190 or 1590_._619_._peg_._889)

36. ATP:dAMP phosphotransferase, EC 2.7.4.11, 2.7.4.3
   ATP + H+ + dAMP <=> ADP + dADP  (cytosol)
   Genes: 1590_._619_._peg_._923

37. ATP:dADP phosphotransferase, EC 2.7.4.6
   ATP + dADP <=> ADP + dATP  (cytosol)
   Genes: 1590_._619_._peg_._232

38. 2'-Deoxyadenosine 5'-diphosphate:oxidized-thioredoxin 2'-oxidoreductase, EC 1.17.4.1
   ADP + trdrd => H2O + dADP + trdox  (cytosol)
   Genes: 1590_._619_._peg_._2274 and 1590_._619_._peg_._597 and 1590_._619_._peg_._598

39. ATP:GTP 3'-diphosphotransferase, EC 2.7.6.5
   ATP + GTP <=> AMP + 2 H+ + Guanosine 5'-triphosphate,3'-diphosphate  (cytosol)
   Genes: 1590_._619_._peg_._1767 or (1590_._619_._peg_._1960 or 1590_._619_._peg_._268)

40. 2',3'-Cyclic AMP 3'-nucleotidohydrolase, EC 3.1.4.16
   H2O + 2',3'-Cyclic AMP => H+ + 3'-AMP  (cytosol)
   Genes: 1590_._619_._peg_._2890

41. 2',3'-Cyclic GMP 3'-nucleotidohydrolase, EC 3.1.4.16
   H2O + 2',3'-Cyclic GMP => H+ + Gp  (cytosol)
   Genes: 1590_._619_._peg_._2890

42. ATP:adenosine 5'-phosphotransferase, EC 2.7.1.20, 2.7.1.74
   ATP + Adenosine <=> ADP + AMP + H+  (cytosol)
   Genes: 1590_._619_._peg_._1335

43. 2'-Deoxyguanosine 5'-diphosphate:oxidized-thioredoxin 2'-oxidoreductase, EC 1.17.4.1
   GDP + trdrd => H2O + dGDP + trdox  (cytosol)
   Genes: 1590_._619_._peg_._2274 and 1590_._619_._peg_._597 and 1590_._619_._peg_._598

44. 5-Hydroxyisourate amidohydrolase, EC 3.5.2.17
   H2O + 5-Hydroxyisourate => H+ + 5-Hydroxy-2-oxo-4-ureido-2,5-dihydro-1H-imidazole-5-carboxylate  (cytosol)
   Genes: 1590_._619_._peg_._2298

45. rxn04457
   5-Hydroxy-2-oxo-4-ureido-2,5-dihydro-1H-imidazole-5-carboxylate => CO2 + (R)-Allantoin  (cytosol)

46. 2'-Deoxyadenosine 5'-triphosphate:oxydized-thioredoxin 2'-oxidoreductase, EC 1.17.4.2
   ATP + trdrd => H2O + dATP + trdox  (cytosol)
   Genes: 1590_._619_._peg_._2493

Subsystem: Purine metabolism